Metabolic pathways - Erwinia pyri (part 5 of 9)
KEGG pathway epi01100
Organism: Erwinia pyri (Prokaryotes > Bacteria > Enterobacteria > Erwinia)
Derived from the reference map by orthology, which does not show that the pathway is active here.

C10-C20 isoprenoid biosynthesis, bacteria (module M00364, complete in this genome)
Step 2: Geranyl diphosphate + Isopentenyl diphosphate <=> trans,trans-Farnesyl diphosphate. Geranyl diphosphate + Isopentenyl diphosphate <=> Diphosphate + trans,trans-Farnesyl diphosphate (R02003, EC 2.5.1.10). Catalysed by farnesyl diphosphate synthase: Q3V30_15785, ispA.
Step 3: trans,trans-Farnesyl diphosphate + Isopentenyl diphosphate <=> Geranylgeranyl diphosphate. Reaction R02061. No gene is listed for this step.

Polyamine biosynthesis, arginine => ornithine => putrescine (module M00134, complete in this genome)
Step 1: L-Arginine <=> L-Ornithine. L-Arginine + H2O <=> L-Ornithine + Urea (R00551, EC 3.5.3.1). Catalysed by arginase: Q3V30_10305.
Step 2: L-Ornithine <=> Putrescine. L-Ornithine <=> Putrescine + CO2 (R00670, EC 4.1.1.17). Catalysed by ornithine decarboxylase: Q3V30_03895.

Glutathione biosynthesis, glutamate => glutathione (module M00118, complete in this genome)
Step 1: L-Glutamate <=> gamma-L-Glutamyl-L-cysteine. ATP + L-Glutamate + L-Cysteine <=> ADP + Orthophosphate + gamma-L-Glutamyl-L-cysteine (R00894, EC 6.3.2.2). Catalysed by glutamate---cysteine ligase: gshA (Q3V30_05070).
Step 2: gamma-L-Glutamyl-L-cysteine <=> Glutathione. ATP + gamma-L-Glutamyl-L-cysteine + Glycine <=> ADP + Orthophosphate + Glutathione (R00497, EC 6.3.2.3). Catalysed by glutathione synthase: gshB (Q3V30_03980).

Phosphate acetyltransferase-acetate kinase pathway, acetyl-CoA => acetate (module M00579, complete in this genome)
Step 1: Acetyl-CoA <=> Acetyl phosphate. Acetyl-CoA + Orthophosphate <=> CoA + Acetyl phosphate (R00230, EC 2.3.1.8). Catalysed by phosphate acetyltransferase: pta (Q3V30_06645).
Step 2: Acetyl phosphate <=> Acetate. ATP + Acetate <=> ADP + Acetyl phosphate (R00315, EC 2.7.2.1). Catalysed by acetate kinase: ackA (Q3V30_06650).

Glycogen degradation, glycogen => glucose-6P (module M00855, complete in this genome)
Step 1: Starch <=> D-Glucose 1-phosphate. Starch + Orthophosphate <=> Amylose + D-Glucose 1-phosphate (R02111, EC 2.4.1.1). Catalysed by glycogen phosphorylase: malP (Q3V30_00360), glgP (Q3V30_01635), malP (Q3V30_01660); 4-alpha-glucanotransferase: malQ (Q3V30_00365), malQ (Q3V30_01665); glycogen debranching enzyme: glgX (Q3V30_01620).
Step 2: D-Glucose 1-phosphate <=> D-Glucose 6-phosphate (R08639, EC 5.4.2.2). Catalysed by phosphoglucomutase: pgm.

Proline degradation, proline => glutamate (module M00970, complete in this genome)
Step 1: L-Proline <=> (S)-1-Pyrroline-5-carboxylate. L-Proline + Quinone <=> (S)-1-Pyrroline-5-carboxylate + Hydroquinone (R01253, EC 1.5.5.2). Catalysed by RHH-type transcriptional regulator, proline utilization regulon repressor / proline dehydrogenase / delta 1-pyrroline-5-carboxylate dehydrogenase: putA (Q3V30_12580).
Step 2: (S)-1-Pyrroline-5-carboxylate <=> L-Glutamate 5-semialdehyde. L-Glutamate 5-semialdehyde <=> (S)-1-Pyrroline-5-carboxylate + H2O (R03314). Non-enzymatic.
Step 3: L-Glutamate 5-semialdehyde <=> L-Glutamate. L-Glutamate 5-semialdehyde + NADP+ + H2O <=> L-Glutamate + NADPH + H+ (R13148, EC 1.2.1.88). Catalysed by RHH-type transcriptional regulator, proline utilization regulon repressor / proline dehydrogenase / delta 1-pyrroline-5-carboxylate dehydrogenase: putA.

UDP-GlcA/GalA biosynthesis, UDP-Glc => UDP-GlcA => UDP-GalA (module M00999, complete in this genome)
Step 1: UDP-glucose <=> UDP-glucuronate. UDP-glucose + H2O + 2 NAD+ <=> UDP-glucuronate + 2 NADH + 2 H+ (R00286, EC 1.1.1.22). Catalysed by UDPglucose 6-dehydrogenase: Q3V30_11240.
Step 2: UDP-glucuronate <=> UDP-D-galacturonate (R01385, EC 5.1.3.6). Catalysed by UDP-glucuronate 4-epimerase: Q3V30_11235.

UDP-ManNAcA biosynthesis, UDP-GlcNAc => UDP-ManNAcA (module M01014, complete in this genome)
Step 1: UDP-N-acetyl-alpha-D-glucosamine <=> UDP-N-acetyl-D-mannosamine (R00420, EC 5.1.3.14). Catalysed by UDP-N-acetylglucosamine 2-epimerase (non-hydrolysing): wecB (Q3V30_20330).
Step 2: UDP-N-acetyl-D-mannosamine <=> UDP-N-acetyl-D-mannosaminouronate. UDP-N-acetyl-D-mannosamine + 2 NAD+ + H2O <=> UDP-N-acetyl-D-mannosaminouronate + 2 NADH + 2 H+ (R03317, EC 1.1.1.336). Catalysed by UDP-N-acetyl-D-mannosaminuronic acid dehydrogenase: wecC (Q3V30_20325).

Reductive pentose phosphate cycle (Calvin cycle) (module M00165, partly present)
Step 1: CO2 + D-Ribulose 1,5-bisphosphate <=> 3-Phospho-D-glycerate. Reaction R00024. No gene is listed for this step.
Step 2: 3-Phospho-D-glycerate <=> 3-Phospho-D-glyceroyl phosphate. Reaction R01512 (pgk), as in step 7 of module M00001.
Step 3: 3-Phospho-D-glyceroyl phosphate <=> D-Glyceraldehyde 3-phosphate. Reaction R01061 (gapA), as in step 6 of module M00001.
Step 4: D-Glyceraldehyde 3-phosphate <=> Glycerone phosphate. Reaction R01015 (tpiA), as in step 5 of module M00001.
Step 5: D-Glyceraldehyde 3-phosphate + Glycerone phosphate <=> D-Fructose 1,6-bisphosphate. Reaction R01068 (fbaA), as in step 4 of module M00001.
Step 6: D-Fructose 1,6-bisphosphate <=> D-Fructose 6-phosphate. Reaction R00762 (glpX, fbp), as in step 8 of module M00003.
Step 7: D-Fructose 6-phosphate + D-Glyceraldehyde 3-phosphate <=> D-Erythrose 4-phosphate + D-Xylulose 5-phosphate. Reaction R01067 (tkt, Q3V30_08965, Q3V30_08970, Q3V30_10180, Q3V30_10185), as in step 8 of module M00004.
Step 8: D-Erythrose 4-phosphate + Glycerone phosphate <=> Sedoheptulose 1,7-bisphosphate. Sedoheptulose 1,7-bisphosphate <=> Glycerone phosphate + D-Erythrose 4-phosphate (R01829, EC 4.1.2.13). Catalysed by fructose-bisphosphate aldolase, class II: fbaA.
Step 9: From the product of step 7: D-Erythrose 4-phosphate + D-Fructose 6-phosphate <=> Sedoheptulose 7-phosphate + D-Glyceraldehyde 3-phosphate. Reaction R08575 (tal), as in step 7 of module M00004.
Step 10: From the product of step 8: Sedoheptulose 1,7-bisphosphate <=> Sedoheptulose 7-phosphate. Reaction R01845. No gene is listed for this step.
Step 11: Sedoheptulose 7-phosphate + D-Glyceraldehyde 3-phosphate <=> D-Ribose 5-phosphate + D-Xylulose 5-phosphate. Reaction R01641 (tkt, Q3V30_08965, Q3V30_08970, Q3V30_10180, Q3V30_10185), as in step 6 of module M00004.
Step 12: D-Ribose 5-phosphate <=> D-Ribulose 5-phosphate. Reaction R01056 (rpiA), as in step 5 of module M00004.
Step 13: From the product of step 11: D-Xylulose 5-phosphate <=> D-Ribulose 5-phosphate. Reaction R01529 (rpe), as in step 4 of module M00004.
Step 14: D-Ribulose 5-phosphate <=> D-Ribulose 1,5-bisphosphate. ATP + D-Ribulose 5-phosphate <=> ADP + D-Ribulose 1,5-bisphosphate (R01523, EC 2.7.1.19). Catalysed by phosphoribulokinase: Q3V30_01875.

Reductive citrate cycle (Arnon-Buchanan cycle) (module M00173, partly present)
Step 1: Acetyl-CoA <=> Pyruvate. Reaction R01196 or R10866. No gene is listed for this step.
Step 2: Pyruvate <=> Phosphoenolpyruvate. ATP + Pyruvate + H2O <=> AMP + Phosphoenolpyruvate + Orthophosphate (R00199, EC 2.7.9.2). Catalysed by pyruvate, water dikinase: ppsA (Q3V30_09225).
Step 3: Phosphoenolpyruvate <=> Oxaloacetate. Orthophosphate + Oxaloacetate <=> H2O + Phosphoenolpyruvate + CO2 (R00345, EC 4.1.1.31). Catalysed by phosphoenolpyruvate carboxylase: ppc (Q3V30_20530).
Step 4: Oxaloacetate <=> (S)-Malate. Reaction R00342 (mdh), as in step 10 of module M00009.
Step 5: (S)-Malate <=> Fumarate. Reaction R01082 (Q3V30_12920, fumA, fumC), as in step 9 of module M00009.
Step 6: Fumarate <=> Succinate. Reaction R02164 (sdhA, Q3V30_15010, sdhC, sdhD, frdA, Q3V30_18920, frdC, frdD), as in step 8 of module M00009. Alternatively: Succinate + NAD+ <=> Fumarate + NADH + H+ (R00402, EC 1.3.1.6). Catalysed by fumarate reductase (NADH): Q3V30_08560.
Step 7: Succinate <=> Succinyl-CoA. Reaction R00405 (sucD, sucC), as in step 7 of module M00009.
Step 8: Succinyl-CoA <=> 2-Oxoglutarate. Reaction R01197. No gene is listed for this step.
Step 9: 2-Oxoglutarate <=> Isocitrate. Reaction R00267 (icd), as in step 3 of module M00009.
Step 10: Isocitrate <=> cis-Aconitate. Reaction R01900 (acnB, acnA), as in step 2 of module M00009.
Step 11: cis-Aconitate <=> Citrate. Reaction R01325 (acnB, acnA), as in step 2 of module M00009.
Step 12: Citrate <=> (3S)-Citryl-CoA. Reaction R01322. No gene is listed for this step.
Step 13: (3S)-Citryl-CoA <=> Oxaloacetate + Acetyl-CoA. Reaction R00354. No gene is listed for this step.

Pimeloyl-ACP biosynthesis, BioC-BioH pathway, malonyl-ACP => pimeloyl-ACP (module M00572, partly present)
Step 1: Malonyl-[acyl-carrier protein] <=> Malonyl-[acp] methyl ester. S-Adenosyl-L-methionine + Malonyl-[acyl-carrier protein] <=> S-Adenosyl-L-homocysteine + Malonyl-[acp] methyl ester (R09543, EC 2.1.1.197). Catalysed by malonyl-CoA O-methyltransferase: bioC (Q3V30_14775).
Step 2: Malonyl-[acp] methyl ester <=> 3-Ketoglutaryl-[acp] methyl ester. Malonyl-[acp] methyl ester + Malonyl-[acyl-carrier protein] <=> 3-Ketoglutaryl-[acp] methyl ester + CO2 + Acyl-carrier protein (R10115, EC 2.3.1.179, 2.3.1.41). Catalysed by 3-oxoacyl-[acyl-carrier-protein] synthase I: fabB, Q3V30_13510; 3-oxoacyl-[acyl-carrier-protein] synthase II: fabF, Q3V30_13495.
Step 3: 3-Ketoglutaryl-[acp] methyl ester <=> 3-Hydroxyglutaryl-[acp] methyl ester. 3-Ketoglutaryl-[acp] methyl ester + NADPH + H+ <=> 3-Hydroxyglutaryl-[acp] methyl ester + NADP+ (R10116, EC 1.1.1.100). Catalysed by 3-oxoacyl-[acyl-carrier protein] reductase: Q3V30_00825, fabG, Q3V30_13500.
Step 4: 3-Hydroxyglutaryl-[acp] methyl ester <=> Enoylglutaryl-[acp] methyl ester. 3-Hydroxyglutaryl-[acp] methyl ester <=> Enoylglutaryl-[acp] methyl ester + H2O (R10117, EC 4.2.1.59). Catalysed by 3-hydroxyacyl-[acyl-carrier-protein] dehydratase: fabZ.
Step 5: Enoylglutaryl-[acp] methyl ester <=> Glutaryl-[acp] methyl ester. Reaction R10118. No gene is listed for this step.
Step 6: Glutaryl-[acp] methyl ester <=> 3-Ketopimeloyl-[acp] methyl ester. Glutaryl-[acp] methyl ester + Malonyl-[acyl-carrier protein] <=> 3-Ketopimeloyl-[acp] methyl ester + CO2 + Acyl-carrier protein (R10119, EC 2.3.1.179, 2.3.1.41). Catalysed by 3-oxoacyl-[acyl-carrier-protein] synthase I: fabB, Q3V30_13510; 3-oxoacyl-[acyl-carrier-protein] synthase II: fabF, Q3V30_13495.
Step 7: 3-Ketopimeloyl-[acp] methyl ester <=> 3-Hydroxypimeloyl-[acp] methyl ester. 3-Ketopimeloyl-[acp] methyl ester + NADPH + H+ <=> 3-Hydroxypimeloyl-[acp] methyl ester + NADP+ (R10120, EC 1.1.1.100). Catalysed by 3-oxoacyl-[acyl-carrier protein] reductase: Q3V30_00825, fabG, Q3V30_13500.
Step 8: 3-Hydroxypimeloyl-[acp] methyl ester <=> Enoylpimeloyl-[acp] methyl ester. 3-Hydroxypimeloyl-[acp] methyl ester <=> Enoylpimeloyl-[acp] methyl ester + H2O (R10121, EC 4.2.1.59). Catalysed by 3-hydroxyacyl-[acyl-carrier-protein] dehydratase: fabZ.
Step 9: Enoylpimeloyl-[acp] methyl ester <=> Pimeloyl-[acyl-carrier protein] methyl ester. Reaction R10122. No gene is listed for this step.
Step 10: Pimeloyl-[acyl-carrier protein] methyl ester <=> Pimeloyl-[acyl-carrier protein]. Pimeloyl-[acyl-carrier protein] methyl ester + H2O <=> Pimeloyl-[acyl-carrier protein] + Methanol (R09725, EC 3.1.1.85). Catalysed by pimeloyl-[acyl-carrier protein] methyl ester esterase: bioH (Q3V30_01680).

CMP-8eLeg5Ac7Ac biosynthesis, UDP-GlcNAc => CMP-8eLeg5Ac7Ac (module M01008, partly present)
Step 1: UDP-N-acetyl-alpha-D-glucosamine <=> UDP-2-acetamido-2,6-dideoxy-beta-L-arabino-hexos-4-ulose. UDP-N-acetyl-alpha-D-glucosamine <=> UDP-2-acetamido-2,6-dideoxy-beta-L-arabino-hexos-4-ulose + H2O (R09697, EC 4.2.1.115). Catalysed by UDP-N-acetylglucosamine 4,6-dehydratase: Q3V30_07400.
Step 2: UDP-2-acetamido-2,6-dideoxy-beta-L-arabino-hexos-4-ulose <=> UDP-4-amino-4,6-dideoxy-N-acetyl-beta-L-idosamine. UDP-2-acetamido-2,6-dideoxy-beta-L-arabino-hexos-4-ulose + L-Glutamate <=> UDP-4-amino-4,6-dideoxy-N-acetyl-beta-L-idosamine + 2-Oxoglutarate (R12606, EC 2.6.1.-). Catalysed by UDP-4-amino-4,6-dideoxy-N-acetyl-beta-L-idosamine transaminase / UDP-N-acetylbacillosamine transaminase: Q3V30_07405.
Step 3: UDP-4-amino-4,6-dideoxy-N-acetyl-beta-L-idosamine <=> UDP-2,4-diacetamido-2,4,6-trideoxy-beta-L-idose. UDP-4-amino-4,6-dideoxy-N-acetyl-beta-L-idosamine + Acetyl-CoA <=> UDP-2,4-diacetamido-2,4,6-trideoxy-beta-L-idose + CoA (R12561, EC 2.3.1.-). Catalysed by UDP-4-amino-4,6-dideoxy-N-acetyl-beta-L-idosamine acetyltransferase: Q3V30_07420.
Step 4: UDP-2,4-diacetamido-2,4,6-trideoxy-beta-L-idose <=> UDP-2,4-diacetamido-2,4,6-trideoxy-beta-L-gulose (R12563, EC 5.1.3.-). Catalysed by UDP-2,4-diacetamido-2,4,6-trideoxy-beta-L-idose 2-epimerase: neuC (Q3V30_07410).
Step 5: UDP-2,4-diacetamido-2,4,6-trideoxy-beta-L-gulose <=> 2,4-Diacetamido-2,4,6-trideoxy-beta-L-gulose. UDP-2,4-diacetamido-2,4,6-trideoxy-beta-L-gulose + H2O <=> 2,4-Diacetamido-2,4,6-trideoxy-beta-L-gulose + UDP (R12564, EC 3.6.1.-). Catalysed by UDP-2,4-diacetamido-2,4,6-trideoxy-beta-L-gulopyranose hydrolase / UDP-2-acetamido-4-(D-alanylamino)-2,4,6-trideoxy-alpha-D-mannopyranose hydrolase: Q3V30_07425.
Step 6: 2,4-Diacetamido-2,4,6-trideoxy-beta-L-gulose <=> 5,7-Diacetamido-3,5,7,9-tetradeoxy-L-glycero-D-galacto-non-2-ulosonic acid. 2,4-Diacetamido-2,4,6-trideoxy-beta-L-gulose + Phosphoenolpyruvate + H2O <=> 5,7-Diacetamido-3,5,7,9-tetradeoxy-L-glycero-D-galacto-non-2-ulosonic acid + Orthophosphate (R12565, EC 2.5.1.-). Catalysed by 2,4-diacetamido-2,4,6-trideoxy-beta-L-gulose transferase: neuB (Q3V30_07415).
Step 7: 5,7-Diacetamido-3,5,7,9-tetradeoxy-L-glycero-D-galacto-non-2-ulosonic acid <=> CMP-5,7-diacetamido-3,5,7,9-tetradeoxy-L-glycero-D-galacto-non-2-ulosonic acid. Reaction R12568. No gene is listed for this step.

Methylcitrate cycle (module M00982, partly present)
Step 1: Oxaloacetate + Propanoyl-CoA <=> 2-Methylcitrate. Reaction R00931. No gene is listed for this step.
Step 2: 2-Methylcitrate <=> 2-Methyl-trans-aconitate. Reaction R11263. No gene is listed for this step.
Step 3: 2-Methyl-trans-aconitate <=> (Z)-But-2-ene-1,2,3-tricarboxylate. Reaction R11264. No gene is listed for this step.
Step 4: (Z)-But-2-ene-1,2,3-tricarboxylate <=> (2S,3R)-3-Hydroxybutane-1,2,3-tricarboxylate. (2S,3R)-3-Hydroxybutane-1,2,3-tricarboxylate <=> (Z)-But-2-ene-1,2,3-tricarboxylate + H2O (R04425, EC 4.2.1.99). Catalysed by aconitate hydratase 2 / 2-methylisocitrate dehydratase: acnB; aconitate hydratase A / 2-methylisocitrate dehydratase: acnA.
Step 5: (2S,3R)-3-Hydroxybutane-1,2,3-tricarboxylate <=> Succinate. (2S,3R)-3-Hydroxybutane-1,2,3-tricarboxylate <=> Pyruvate + Succinate (R00409, EC 4.1.3.30). Catalysed by isocitrate/methylisocitrate lyase: aceA.
Step 6: Succinate <=> Fumarate. Reaction R02164 (sdhA, Q3V30_15010, sdhC, sdhD, frdA, Q3V30_18920, frdC, frdD), as in step 8 of module M00009.
Step 7: Fumarate <=> (S)-Malate. Reaction R01082 (Q3V30_12920, fumA, fumC), as in step 9 of module M00009.
Step 8: (S)-Malate <=> Oxaloacetate. Reaction R00342 (mdh), as in step 10 of module M00009. Alternatively: Reaction R00361 (mqo), as in step 10 of module M00009.

Tryptophan biosynthesis, chorismate => tryptophan (module M00023, partly present)
Step 1: Chorismate <=> Anthranilate. Chorismate + Ammonia <=> Anthranilate + Pyruvate + H2O (R00985, EC 4.1.3.27). Catalysed by anthranilate synthase component I: Q3V30_11090. Alternatively: Chorismate + L-Glutamine <=> Anthranilate + Pyruvate + L-Glutamate (R00986, EC 4.1.3.27). Catalysed by anthranilate synthase component I: Q3V30_11090.
Step 2: Anthranilate <=> N-(5-Phospho-D-ribosyl)anthranilate. Reaction R01073. No gene is listed for this step.
Step 3: N-(5-Phospho-D-ribosyl)anthranilate <=> 1-(2-Carboxyphenylamino)-1-deoxy-D-ribulose 5-phosphate (R03509, EC 5.3.1.24). Catalysed by indole-3-glycerol phosphate synthase / phosphoribosylanthranilate isomerase: trpCF (Q3V30_11100).
Step 4: 1-(2-Carboxyphenylamino)-1-deoxy-D-ribulose 5-phosphate <=> Indoleglycerol phosphate. 1-(2-Carboxyphenylamino)-1-deoxy-D-ribulose 5-phosphate <=> Indoleglycerol phosphate + CO2 + H2O (R03508, EC 4.1.1.48). Catalysed by indole-3-glycerol phosphate synthase / phosphoribosylanthranilate isomerase: trpCF.
Step 5: Indoleglycerol phosphate <=> L-Tryptophan. L-Serine + Indoleglycerol phosphate <=> L-Tryptophan + D-Glyceraldehyde 3-phosphate + H2O (R02722, EC 4.2.1.20). Catalysed by tryptophan synthase alpha chain: trpA (Q3V30_11110); tryptophan synthase beta chain: trpB (Q3V30_11105).

Purine degradation, xanthine => urea (module M00546, partly present)
Step 1: Xanthine <=> Urate. Reaction R02103 (Q3V30_17040, Q3V30_17045, xdhA, xdhB, Q3V30_17050), as in step 7 of module M00958.
Step 2: Urate <=> 5-Hydroxyisourate. Urate + NADH + H+ + Oxygen <=> 5-Hydroxyisourate + NAD+ + H2O (R09514, EC 1.14.13.113). Catalysed by FAD-dependent urate hydroxylase: hpxO (Q3V30_09805).
Step 3: 5-Hydroxyisourate <=> 5-Hydroxy-2-oxo-4-ureido-2,5-dihydro-1H-imidazole-5-carboxylate. 5-Hydroxyisourate + H2O <=> 5-Hydroxy-2-oxo-4-ureido-2,5-dihydro-1H-imidazole-5-carboxylate (R06601, EC 3.5.2.17). Catalysed by 5-hydroxyisourate hydrolase: uraH (Q3V30_16930), uraH (Q3V30_19930).
Step 4: 5-Hydroxy-2-oxo-4-ureido-2,5-dihydro-1H-imidazole-5-carboxylate <=> (S)-Allantoin. 5-Hydroxy-2-oxo-4-ureido-2,5-dihydro-1H-imidazole-5-carboxylate <=> (S)-Allantoin + CO2 (R06604, EC 4.1.1.97). Catalysed by 2-oxo-4-hydroxy-4-carboxy-5-ureidoimidazoline decarboxylase: uraD (Q3V30_16935).
Step 5: (S)-Allantoin <=> Allantoate. (S)-Allantoin + H2O <=> Allantoate (R02425, EC 3.5.2.5). Catalysed by allantoinase: Q3V30_00325; allantoinase: puuE (Q3V30_17000).
Step 6: Allantoate <=> Urea. Reaction R02422. No gene is listed for this step.

Glucuronate degradation, glucuronate => pyruvate + glyceraldehyde-3P (module M00061, partly present)
Step 1: D-Glucuronate <=> D-Fructuronate. Reaction R01482. No gene is listed for this step.
Step 2: D-Fructuronate <=> D-Mannonate. D-Mannonate + NAD+ <=> D-Fructuronate + NADH + H+ (R02454, EC 1.1.1.57). Catalysed by fructuronate reductase: Q3V30_07230.
Step 3: D-Mannonate <=> 2-Dehydro-3-deoxy-D-gluconate. D-Mannonate <=> 2-Dehydro-3-deoxy-D-gluconate + H2O (R05606, EC 4.2.1.8). Catalysed by mannonate dehydratase: uxuA (Q3V30_01370); mannonate dehydratase: Q3V30_07245.
Step 4: 2-Dehydro-3-deoxy-D-gluconate <=> 2-Dehydro-3-deoxy-6-phospho-D-gluconate. ATP + 2-Dehydro-3-deoxy-D-gluconate <=> ADP + 2-Dehydro-3-deoxy-6-phospho-D-gluconate (R01541, EC 2.7.1.45). Catalysed by 2-dehydro-3-deoxygluconokinase: Q3V30_00095, Q3V30_00785.
Step 5: 2-Dehydro-3-deoxy-6-phospho-D-gluconate <=> Pyruvate + D-Glyceraldehyde 3-phosphate. Reaction R05605 (Q3V30_11765, Q3V30_19770), as in step 4 of module M00008.

Galacturonate degradation, bacteria, galacturonate => pyruvate + glyceraldehyde-3P (module M00631, partly present)
Step 1: D-Galacturonate <=> D-Tagaturonate. Reaction R01983. No gene is listed for this step.
Step 2: D-Tagaturonate <=> D-Altronate. D-Altronate + NAD+ <=> D-Tagaturonate + NADH + H+ (R02555, EC 1.1.1.58). Catalysed by tagaturonate reductase: Q3V30_18515.
Step 3: D-Altronate <=> 2-Dehydro-3-deoxy-D-gluconate. D-Altronate <=> 2-Dehydro-3-deoxy-D-gluconate + H2O (R01540, EC 4.2.1.7). Catalysed by altronate hydrolase: Q3V30_18510.
Step 4: 2-Dehydro-3-deoxy-D-gluconate <=> 2-Dehydro-3-deoxy-6-phospho-D-gluconate. Reaction R01541 (Q3V30_00095, Q3V30_00785), as in step 4 of module M00061.
Step 5: 2-Dehydro-3-deoxy-6-phospho-D-gluconate <=> Pyruvate + D-Glyceraldehyde 3-phosphate. Reaction R05605 (Q3V30_11765, Q3V30_19770), as in step 4 of module M00008.

GABA (gamma-Aminobutyrate) shunt (module M00027, partly present)
Step 1: L-Glutamate <=> 4-Aminobutanoate. Reaction R00261. No gene is listed for this step.
Step 2: 4-Aminobutanoate <=> Succinate semialdehyde. 4-Aminobutanoate + 2-Oxoglutarate <=> Succinate semialdehyde + L-Glutamate (R01648, EC 2.6.1.19). Catalysed by 4-aminobutyrate aminotransferase / (S)-3-amino-2-methylpropionate transaminase / 5-aminovalerate transaminase: gabT (Q3V30_07545), gabT (Q3V30_08100).
Step 3: Succinate semialdehyde <=> Succinate. Succinate semialdehyde + NAD+ + H2O <=> Succinate + NADH + H+ (R00713, EC 1.2.1.16, 1.2.1.24). Catalysed by succinate-semialdehyde dehydrogenase / glutarate-semialdehyde dehydrogenase: Q3V30_02405, Q3V30_08045, Q3V30_13730; succinate-semialdehyde dehydrogenase: Q3V30_09855, Q3V30_19320. Alternatively: Succinate semialdehyde + NADP+ + H2O <=> Succinate + NADPH + H+ (R00714, EC 1.2.1.16, 1.2.1.79). Catalysed by succinate-semialdehyde dehydrogenase / glutarate-semialdehyde dehydrogenase: Q3V30_02405, Q3V30_08045, Q3V30_13730; succinate-semialdehyde dehydrogenase: Q3V30_09855, Q3V30_19320.

GABA biosynthesis, prokaryotes, putrescine => GABA (module M00136, partly present)
Step 1: Putrescine <=> gamma-L-Glutamylputrescine. ATP + L-Glutamate + Putrescine <=> ADP + Orthophosphate + gamma-L-Glutamylputrescine (R07414, EC 6.3.1.11). Catalysed by gamma-glutamylputrescine synthase: Q3V30_07540.
Step 2: gamma-L-Glutamylputrescine <=> gamma-Glutamyl-gamma-aminobutyraldehyde. gamma-L-Glutamylputrescine + H2O + Oxygen <=> gamma-Glutamyl-gamma-aminobutyraldehyde + Ammonia + Hydrogen peroxide (R07415, EC 1.4.3.-). Catalysed by gamma-glutamylputrescine oxidase: Q3V30_07525.
Step 3: gamma-Glutamyl-gamma-aminobutyraldehyde <=> 4-(L-gamma-Glutamylamino)butanoate. Reaction R07417 or R07418. No gene is listed for this step.
Step 4: 4-(L-gamma-Glutamylamino)butanoate <=> 4-Aminobutanoate. 4-(L-gamma-Glutamylamino)butanoate + H2O <=> 4-Aminobutanoate + L-Glutamate (R07419, EC 3.5.1.94). Catalysed by gamma-glutamyl-gamma-aminobutyrate hydrolase: puuD (Q3V30_07535).

C1-unit interconversion, prokaryotes (module M00140, partly present)
Step 1: Tetrahydrofolate <=> 5,10-Methylenetetrahydrofolate. 5,10-Methylenetetrahydrofolate + Glycine + H2O <=> Tetrahydrofolate + L-Serine (R00945, EC 2.1.2.1). Catalysed by glycine hydroxymethyltransferase: glyA (Q3V30_05555).
Step 2: 5,10-Methylenetetrahydrofolate <=> 5,10-Methenyltetrahydrofolate. 5,10-Methylenetetrahydrofolate + NADP+ <=> 5,10-Methenyltetrahydrofolate + NADPH (R01220, EC 1.5.1.5). Catalysed by methylenetetrahydrofolate dehydrogenase (NADP+) / methenyltetrahydrofolate cyclohydrolase: folD (Q3V30_15865).
Step 3: 5,10-Methenyltetrahydrofolate <=> 10-Formyltetrahydrofolate. 5,10-Methenyltetrahydrofolate + H2O <=> 10-Formyltetrahydrofolate + H+ (R01655, EC 3.5.4.9). Catalysed by methylenetetrahydrofolate dehydrogenase (NADP+) / methenyltetrahydrofolate cyclohydrolase: folD.
Step 4: 10-Formyltetrahydrofolate <=> Tetrahydrofolate. Reaction R00943. No gene is listed for this step.

Isoleucine biosynthesis, pyruvate => 2-oxobutanoate (module M00535, partly present)
Step 1: Pyruvate <=> (R)-2-Methylmalate. Reaction R07399. No gene is listed for this step.
Step 2: (R)-2-Methylmalate <=> 2-Methylmaleate. (R)-2-Methylmalate <=> 2-Methylmaleate + H2O (R03896, EC 4.2.1.35). Catalysed by 3-isopropylmalate/(R)-2-methylmalate dehydratase large subunit: Q3V30_00490, leuC; 3-isopropylmalate/(R)-2-methylmalate dehydratase small subunit: Q3V30_00495, leuD.
Step 3: 2-Methylmaleate <=> D-erythro-3-Methylmalate. 2-Methylmaleate + H2O <=> D-erythro-3-Methylmalate (R03898, EC 4.2.1.35). Catalysed by 3-isopropylmalate/(R)-2-methylmalate dehydratase large subunit: Q3V30_00490, leuC; 3-isopropylmalate/(R)-2-methylmalate dehydratase small subunit: Q3V30_00495, leuD.
Step 4: D-erythro-3-Methylmalate <=> 2-Oxobutanoate. 2-Oxobutanoate + CO2 + NADH + H+ <=> D-erythro-3-Methylmalate + NAD+ (R00994, EC 1.1.1.85). Catalysed by 3-isopropylmalate dehydrogenase: Q3V30_08690, leuB.

Cysteine biosynthesis, methionine => cysteine (module M00609, partly present)
Step 1: L-Methionine <=> S-Adenosyl-L-methionine. Reaction R00177 (metK), as in step 1 of module M00034.
Step 2: S-Adenosyl-L-methionine <=> S-Adenosyl-L-homocysteine. Reaction R10404. No gene is listed for this step.
Step 3: S-Adenosyl-L-homocysteine <=> S-Ribosyl-L-homocysteine. S-Adenosyl-L-homocysteine + H2O <=> S-Ribosyl-L-homocysteine + Adenine (R00194, EC 3.2.2.9). Catalysed by adenosylhomocysteine nucleosidase: mtnN.
Step 4: S-Ribosyl-L-homocysteine <=> L-Homocysteine. S-Ribosyl-L-homocysteine <=> (S)-4,5-Dihydroxypentane-2,3-dione + L-Homocysteine (R01291, EC 4.4.1.21). Catalysed by S-ribosylhomocysteine lyase: luxS (Q3V30_05075).
Step 5: L-Homocysteine <=> L-Cystathionine. Reaction R10305. No gene is listed for this step.
Step 6: L-Cystathionine <=> L-Cysteine. Reaction R01001. No gene is listed for this step.

GDP-DDmanHep biosynthesis, sedoheptulose-7P => GDP-DDmanHep (module M01028, partly present)
Step 1: Sedoheptulose 7-phosphate <=> D-glycero-alpha-D-manno-Heptose 7-phosphate (R09769, EC 5.3.1.28). Catalysed by D-sedoheptulose 7-phosphate isomerase: lpcA.
Step 2: D-glycero-alpha-D-manno-Heptose 7-phosphate <=> D-glycero-alpha-D-manno-Heptose 1,7-bisphosphate. Reaction R09770. No gene is listed for this step.
Step 3: D-glycero-alpha-D-manno-Heptose 1,7-bisphosphate <=> D-glycero-alpha-D-manno-Heptose 1-phosphate. D-glycero-alpha-D-manno-Heptose 1,7-bisphosphate + H2O <=> D-glycero-alpha-D-manno-Heptose 1-phosphate + Orthophosphate (R09771, EC 3.1.3.83). Catalysed by D-glycero-D-manno-heptose 1,7-bisphosphate phosphatase: gmhB.
Step 4: D-glycero-alpha-D-manno-Heptose 1-phosphate <=> GDP-D-glycero-alpha-D-manno-heptose. Reaction R09772. No gene is listed for this step.

Lutein biosynthesis, plants, lycopene => lutein (module M01040, partly present)
Step 1: Lycopene <=> delta-Carotene. Reaction R06963. No gene is listed for this step.
Step 2: delta-Carotene <=> alpha-Carotene (R06962, EC 5.5.1.19). Catalysed by lycopene beta-cyclase: crtY.
Step 3: alpha-Carotene <=> Zeinoxanthin. alpha-Carotene + 2 Reduced ferredoxin + H+ + Oxygen <=> Zeinoxanthin + 2 Oxidized ferredoxin + H2O (R07530, EC 1.14.15.24). Catalysed by beta-carotene 3-hydroxylase: Q3V30_15815.
Step 4: Zeinoxanthin <=> Lutein. Reaction R07531. No gene is listed for this step.

Further reactions
  3-Hydroxypropionyl-CoA <=> Propenoyl-CoA. 3-Hydroxypropionyl-CoA <=> Propenoyl-CoA + H2O (R03045, EC 4.2.1.17). Catalysed by 3-hydroxyacyl-CoA dehydrogenase / enoyl-CoA hydratase / 3-hydroxybutyryl-CoA epimerase: fadJ; 3-hydroxyacyl-CoA dehydrogenase / enoyl-CoA hydratase / 3-hydroxybutyryl-CoA epimerase / enoyl-CoA isomerase: fadB.
  Propenoyl-CoA <=> Propanoyl-CoA. Propanoyl-CoA + NADP+ <=> Propenoyl-CoA + NADPH + H+ (R00919, EC 1.3.1.-). Catalysed by acrylyl-CoA reductase (NADPH): Q3V30_02340.
  2-Hydroxymuconate <=> gamma-Oxalocrotonate (R03966, EC 5.3.2.6). Catalysed by 4-oxalocrotonate tautomerase: Q3V30_00430, Q3V30_21915.
  Acetaldehyde <=> Acetyl-CoA. Acetaldehyde + CoA + NAD+ <=> Acetyl-CoA + NADH + H+ (R00228, EC 1.2.1.10). Catalysed by acetaldehyde dehydrogenase / alcohol dehydrogenase: adhE (Q3V30_11220).
  2-Hydroxy-5-methyl-cis,cis-muconate <=> 2-Oxo-5-methyl-cis-muconate (R05389, EC 5.3.2.6). Catalysed by 4-oxalocrotonate tautomerase: Q3V30_00430, Q3V30_21915.
  3-Oxo-OPC8-CoA <=> OPC6-CoA. OPC6-CoA + Acetyl-CoA <=> CoA + 3-Oxo-OPC8-CoA (R07891, EC 2.3.1.16). Catalysed by acetyl-CoA acyltransferase: fadI, fadA.
  3-Oxo-OPC6-CoA <=> OPC4-CoA. OPC4-CoA + Acetyl-CoA <=> CoA + 3-Oxo-OPC6-CoA (R07895, EC 2.3.1.16). Catalysed by acetyl-CoA acyltransferase: fadI, fadA.
  3-Oxo-OPC4-CoA <=> (+)-7-Isojasmonic acid CoA. (+)-7-Isojasmonic acid CoA + Acetyl-CoA <=> CoA + 3-Oxo-OPC4-CoA (R07899, EC 2.3.1.16). Catalysed by acetyl-CoA acyltransferase: fadI, fadA.
  Acetoacetyl-CoA <=> (R)-3-Hydroxybutanoyl-CoA. (R)-3-Hydroxybutanoyl-CoA + NADP+ <=> Acetoacetyl-CoA + NADPH + H+ (R01977, EC 1.1.1.36). Catalysed by acetoacetyl-CoA reductase: phbB (Q3V30_08730).
  2-Oxoglutarate <=> L-Glutamate. L-Glutamate + NADP+ + H2O <=> 2-Oxoglutarate + Ammonia + NADPH + H+ (R00248, EC 1.4.1.13, 1.4.1.3). Catalysed by glutamate dehydrogenase (NAD(P)+): Q3V30_09835; glutamate synthase (NADPH) large chain: Q3V30_02485.
  trans-Anhydromevalonate 5-phosphate <=> Isopentenyl phosphate. trans-Anhydromevalonate 5-phosphate <=> Isopentenyl phosphate + CO2 (R12895, EC 4.1.1.126). Catalysed by flavin prenyltransferase: Q3V30_06600.
  (5S,6S)-6-Amino-5-hydroxycyclohexa-1,3-diene-1-carboxylate <=> (1R,6S)-6-Amino-5-oxocyclohex-2-ene-1-carboxylate (R09707, EC 5.3.3.17). Catalysed by trans-2,3-dihydro-3-hydroxyanthranilate isomerase: Q3V30_00560.
  5-Aminopentanoate <=> 5-Oxopentanoate. 5-Aminopentanoate + 2-Oxoglutarate <=> 5-Oxopentanoate + L-Glutamate (R02274, EC 2.6.1.48). Catalysed by 4-aminobutyrate aminotransferase / (S)-3-amino-2-methylpropionate transaminase / 5-aminovalerate transaminase: gabT.
  5-Oxopentanoate <=> Glutarate. 5-Oxopentanoate + NAD+ + H2O <=> Glutarate + NADH + H+ (R02401, EC 1.2.1.20). Catalysed by succinate-semialdehyde dehydrogenase / glutarate-semialdehyde dehydrogenase: Q3V30_02405, Q3V30_08045, Q3V30_13730.
  2-Oxoadipate <=> (R)-2-Hydroxyglutarate. 2-Oxoadipate + Oxygen <=> (R)-2-Hydroxyglutarate + CO2 (R13011, EC 1.13.11.93). Catalysed by 2-oxoadipate dioxygenase/decarboxylase: Q3V30_10685.
  (R)-2-Hydroxyglutarate <=> 2-Oxoglutarate (R13036, EC 1.1.-.-). Catalysed by (R)-2-hydroxyglutarate dehydrogenase: Q3V30_09240.
  Hydroxypyruvate <=> D-Glycerate. D-Glycerate + NAD+ <=> Hydroxypyruvate + NADH + H+ (R01388, EC 1.1.1.81). Catalysed by glyoxylate/hydroxypyruvate/2-ketogluconate reductase: ghrB (Q3V30_00085); glyoxylate/hydroxypyruvate reductase: ghrA (Q3V30_12500).
  D-Glycerate <=> 2-Phospho-D-glycerate. D-Glycerate + ATP <=> 2-Phospho-D-glycerate + ADP (R08572, EC 2.7.1.165). Catalysed by glycerate 2-kinase: Q3V30_04620.
  2-Phosphoglycolate <=> Glycolate. 2-Phosphoglycolate + H2O <=> Glycolate + Orthophosphate (R01334, EC 3.1.3.18). Catalysed by phosphoglycolate phosphatase: Q3V30_01805, Q3V30_04890.
  Hydroxypyruvate <=> D-Glycerate. D-Glycerate + NADP+ <=> Hydroxypyruvate + NADPH + H+ (R01392, EC 1.1.1.79, 1.1.1.81). Catalysed by glyoxylate/hydroxypyruvate/2-ketogluconate reductase: ghrB; glyoxylate/hydroxypyruvate reductase: ghrA.
  Uridine <=> alpha-D-Ribose 1-phosphate. Uridine + Orthophosphate <=> Uracil + alpha-D-Ribose 1-phosphate (R01876, EC 2.4.2.2, 2.4.2.3). Catalysed by uridine phosphorylase: udp (Q3V30_20120); purine/pyrimidine-nucleoside phosphorylase: ppnP.
  Xylitol <=> D-Xylulose. Xylitol + NAD+ <=> D-Xylulose + NADH + H+ (R01896, EC 1.1.1.9). Catalysed by D-xylulose reductase: Q3V30_10275.
  D-Xylulose <=> D-Xylulose 5-phosphate. ATP + D-Xylulose <=> ADP + D-Xylulose 5-phosphate (R01639, EC 2.7.1.17). Catalysed by xylulokinase: xylB (Q3V30_10270), xylB (Q3V30_10715).
  Cob(II)yrinate a,c diamide <=> Adenosyl cobyrinate a,c diamide. 2 ATP + 2 Cob(II)yrinate a,c diamide + [Reduced NADPH---hemoprotein reductase] <=> 2 Triphosphate + 2 Adenosyl cobyrinate a,c diamide + [Oxidized NADPH---hemoprotein reductase] (R12184, EC 2.5.1.17). Catalysed by cob(I)alamin adenosyltransferase: cobO (Q3V30_11065).
  5-Carboxy-2-pentenoyl-CoA <=> (3S)-3-Hydroxyadipyl-CoA. 5-Carboxy-2-pentenoyl-CoA + H2O <=> (3S)-3-Hydroxyadipyl-CoA (R06942, EC 4.2.1.17). Catalysed by 3-hydroxyacyl-CoA dehydrogenase / enoyl-CoA hydratase / 3-hydroxybutyryl-CoA epimerase: fadJ; 3-hydroxyacyl-CoA dehydrogenase / enoyl-CoA hydratase / 3-hydroxybutyryl-CoA epimerase / enoyl-CoA isomerase: fadB.
  (3S)-3-Hydroxyadipyl-CoA <=> 3-Oxoadipyl-CoA. (3S)-3-Hydroxyadipyl-CoA + NAD+ <=> 3-Oxoadipyl-CoA + NADH + H+ (R06941, EC 1.1.1.35). Catalysed by 3-hydroxyacyl-CoA dehydrogenase / enoyl-CoA hydratase / 3-hydroxybutyryl-CoA epimerase: fadJ; 3-hydroxyacyl-CoA dehydrogenase / enoyl-CoA hydratase / 3-hydroxybutyryl-CoA epimerase / enoyl-CoA isomerase: fadB.
  3-Oxoadipyl-CoA <=> Succinyl-CoA. Succinyl-CoA + Acetyl-CoA <=> CoA + 3-Oxoadipyl-CoA (R00829, EC 2.3.1.16). Catalysed by acetyl-CoA acyltransferase: fadI, fadA.
  3,4-Dihydroxy-L-phenylalanine <=> 4,5-seco-Dopa. 3,4-Dihydroxy-L-phenylalanine + Oxygen <=> 4,5-seco-Dopa (R08836, EC 1.13.11.-). Catalysed by 4,5-DOPA dioxygenase extradiol: ygiD (Q3V30_03285).
